AGORA2 Streptococcus agalactiae str Gottschalk 2864: Heme synthesis
Organism: Streptococcus agalactiae str Gottschalk 2864
7 reactions and 1 gene.

1. Ferrochelatase, Cytosol
   Fe2+ + Protoporphyrin → 2 H+ + Protoheme  (cytosol)

2. glutamate-1-semialdehyde aminotransferase, EC 5.4.3.8
   L-Glutamate 1-semialdehyde ⇌ 5-Amino-4-oxopentanoate  (cytosol)

3. Porphobilinogen Synthase, EC 4.2.1.24
   2 5-Amino-4-oxopentanoate → 2 H2O + H+ + Porphobilinogen  (cytosol)

4. Hydroxymethylbilane Synthase, EC 2.5.1.61, 4.3.1.8
   H2O + 4 Porphobilinogen → Hydroxymethylbilane + 4 Ammonium  (cytosol)

5. Uroporphyrinogen-Iii Synthase, EC 4.2.1.75
   Hydroxymethylbilane → H2O + Uroporphyrinogen III  (cytosol)

6. Uroporphyrinogen Decarboxylase (Uroporphyrinogen Iii), EC 4.1.1.37
   4 H+ + Uroporphyrinogen III → 4 CO2 + Coproporphyrinogen III  (cytosol)

7. Coproporphyrinogen Oxidase (O2 Required), EC 1.3.3.3
   Coproporphyrinogen III + 2 H+ + O2 → 2 CO2 + 2 H2O + Protoporphyrinogen IX  (cytosol)
   Genes: SAG0212_RS112625